KBase model GCF_000058485.1: Phenylalanine metabolism
Organism: Frankia alni ACN14a
4 reactions and 8 genes.
The model file names no subsystems; reactions are grouped by the subsystem or pathway that their identifiers have in BiGG, VMH, KEGG or MetaCyc, so a group may be only a fragment of its pathway.

- H2O + H+ + 2-Phenylacetamide <-> NH3 + PACT in the cytosol. 2-phenylacetamide amidohydrolase (EC 3.5.1.4), encoded by FRAAL_RS08530 and FRAAL_RS06160.
- NAD + 4 H+ + (3S)-3-Hydroxyadipyl-CoA <-> NADH + 3-Oxoadipyl-CoA in the cytosol. (S)-3-hydroxyacyl-CoA:NAD+ oxidoreductase (EC 1.1.1.157, 1.1.1.35), encoded by FRAAL_RS13605 and FRAAL_RS08595 and FRAAL_RS20845 and FRAAL_RS09115.
- Pyruvate + Acetaldehyde <-> 4-Hydroxy-2-oxovalerate in the cytosol. 4-hydroxy-2-oxopentanoate pyruvate-lyase (acetaldehyde-forming) (EC 4.1.3.39), encoded by FRAAL_RS20370.
- 2-Oxoglutarate + L-Phenylalanine <-> L-Glutamate + Phenylpyruvate in the cytosol. L-Phenylalanine:2-oxoglutarate aminotransferase (EC 2.6.1.1, 2.6.1.5, 2.6.1.57), encoded by FRAAL_RS21810.

Genes: FRAAL_RS08530, FRAAL_RS06160, FRAAL_RS13605, FRAAL_RS08595, FRAAL_RS20845, FRAAL_RS09115, FRAAL_RS20370, FRAAL_RS21810